Cardiolipin Biosynthesis CL(i-16:0/a-17:0/i-21:0/23:0) (PW578809)

Organism: Bos taurus
Category: Metabolic
Propagated by homology from PW375138

Description
Cardiolipin (CL) is an important component of the inner mitochondrial membrane where it constitutes about 20% of the total lipid composition. It is essential for the optimal function of numerous enzymes that are involved in mitochondrial energy metabolism (Wikipedia). Cardiolipin biosynthesis occurs mainly in the mitochondria, but there also exists an alternative synthesis route for CDP-diacylglycerol that takes place in the endoplasmic reticulum. This second route may supplement this pathway. All membrane-localized enzymes are coloured dark green in the image. First, dihydroxyacetone phosphate (or glycerone phosphate) from glycolysis is used by the cytosolic enzyme glycerol-3-phosphate dehydrogenase [NAD(+)] to synthesize sn-glycerol 3-phosphate. Second, the mitochondrial outer membrane enzyme glycerol-3-phosphate acyltransferase esterifies an acyl-group to the sn-1 position of sn-glycerol 3-phosphate to form 1-acyl-sn-glycerol 3-phosphate (lysophosphatidic acid or LPA). Third, the enzyme 1-acyl-sn-glycerol-3-phosphate acyltransferase converts LPA into phosphatidic acid (PA or 1,2-diacyl-sn-glycerol 3-phosphate) by esterifying an acyl-group to the sn-2 position of the glycerol backbone. PA is then transferred to the inner mitochondrial membrane to continue cardiolipin synthesis. Fourth, magnesium-dependent phosphatidate cytidylyltransferase catalyzes the conversion of PA into CDP-diacylglycerol. Fifth, CDP-diacylglycerol--glycerol-3-phosphate 3-phosphatidyltransferase synthesizes phosphatidylglycerophosphate (PGP). Sixth, phosphatidylglycerophosphatase and protein-tyrosine phosphatase dephosphorylates PGP to form phosphatidylglycerol (PG). Last, cardiolipin synthase catalyzes the synthesis of cardiolipin by transferring a phosphatidyl group from a second CDP-diacylglycerol to PG. It requires a divalent metal cation cofactor.

Reactions among these elements
1. Dihydroxyacetone phosphate + NADH => Glycerol 3-phosphate + NAD; catalysed by Glycerol-3-phosphate dehydrogenase [NAD(+)], cytoplasmic (GPD1)

Proteins
Glycerol-3-phosphate dehydrogenase [NAD(+)], cytoplasmic (GPD1, Q5EA88); Glycerol-3-phosphate dehydrogenase [NAD(+)], cytoplasmic (GPD1, Q2HJE6); Phosphatidate cytidylyltransferase 2 (CDS2, A0JNC1); CDP-diacylglycerol--glycerol-3-phosphate 3-phosphatidyltransferase, mitochondrial (PGS1, Q2KJ28); Glycerol-3-phosphate acyltransferase; 1-Acyl-sn-glycerol-3-phosphate acyltransferase epsilon; Phosphatidylglycerophosphatase and protein-tyrosine phosphatase 1; Cardiolipin synthase

Genes in the diagram
GPAM, AGPAT4, PTPMT1, CRLS1

Metabolites
Anteisoheptadecanoyl-CoA; CDP-DG(i-16:0/a-17:0); Coenzyme A; Cytidine monophosphate; Cytidine triphosphate; Dihydroxyacetone phosphate; Glycerol 3-phosphate; Hydrogen Ion; Isohexadecanoyl-CoA; NAD; NADH; PG(16:0/16:0); Phosphate; Pyrophosphate; Water